Transport, extracellular in an organism or community that the file does not name
Subsystem of CL_bin_17_pep (JianfengLiu1/Biohydrogen_GEMs_iMeta), a genome-scale metabolic model of an organism or community that the file does not name. It holds 21 reactions and 6 genes.
The model file names no subsystems; reactions are grouped by the subsystem or pathway that their identifiers have in BiGG, VMH, KEGG or MetaCyc, so a group may be only a fragment of its pathway.

1. Acetaldehyde reversible transport (ACALDt)
   Acetaldehyde [extracellular space] ⇌ Acetaldehyde [cytosol]
   Genes: none (spontaneous)

2. N-acetyl-D-mannosamine transport via PTS (ACMANApts)
   N-Acetyl-D-mannosamine [extracellular space] + Phosphoenolpyruvate [cytosol] → N-Acetyl-D-mannosamine 6-phosphate [cytosol] + Pyruvate [cytosol]
   Genes: CL_bin_17_GM000554

3. Choline transport via proton symport (CHLt2)
   Choline [extracellular space] + H+ [extracellular space] → Choline [cytosol] + H+ [cytosol]
   Genes: CL_bin_17_GM000214

4. CO2 transporter via diffusion (CO2t)
   CO2 [extracellular space] ⇌ CO2 [cytosol]
   Genes: none (spontaneous)

5. Cytidine transport in via sodium symport (CYTDt4)
   Cytidine [extracellular space] + Sodium [extracellular space] → Cytidine [cytosol] + Sodium [cytosol]

6. Deoxycytidine transport in via proton symport (DCYTt2)
   Deoxycytidine [extracellular space] + H+ [extracellular space] → Deoxycytidine [cytosol] + H+ [cytosol]

7. Deoxyribose transport via ABC system (DRIBabc)
   ATP [cytosol] + Deoxyribose [extracellular space] + H2O [cytosol] → ADP [cytosol] + Deoxyribose [cytosol] + H+ [cytosol] + Phosphate [cytosol]
   Genes: CL_bin_17_GM000524

8. D lactate transport via proton symport (D_LACt2)
   H+ [extracellular space] + D-Lactate [extracellular space] → H+ [cytosol] + D-Lactate [cytosol]
   Genes: CL_bin_17_GM000115

9. Iron  II  transport (FE2t)
   Fe2+ [extracellular space] → Fe2+ [cytosol]
   Genes: CL_bin_17_GM000866

10. Fructose transport via PEP:Pyr PTS (f6p generating) (FRUpts2)
   D-Fructose [extracellular space] + Phosphoenolpyruvate [cytosol] → D-Fructose 6-phosphate [cytosol] + Pyruvate [cytosol]
   Genes: CL_bin_17_GM000143

11. H2O transport via diffusion (H2Ot)
   H2O [extracellular space] ⇌ H2O [cytosol]
   Genes: none (spontaneous)

12. Maltose transport in via proton symport (MALTt2)
   H+ [extracellular space] + Maltose [extracellular space] → H+ [cytosol] + Maltose [cytosol]

13. Nmntp (NMNTP)
   H+ [extracellular space] + NMN [extracellular space] → H+ [cytosol] + NMN [cytosol]

14. Putrescine/ornithine antiporter (PTRCORNt7)
   Ornithine [cytosol] + Putrescine [extracellular space] ⇌ Ornithine [extracellular space] + Putrescine [cytosol]

15. Spermidine transport in via proton antiport (SPMDt3i)
   H+ [extracellular space] + Spermidine [cytosol] → H+ [cytosol] + Spermidine [extracellular space]

16. Thymidine transport in via sodium symport (THMDt4)
   Sodium [extracellular space] + Thymidine [extracellular space] → Sodium [cytosol] + Thymidine [cytosol]

Boundary reactions, cytosol, both ways: N-Acetyl-L-glutamate.

Boundary reactions, extracellular space, both ways: Nicotinate; Octadecenoate (n-C18:1); Thymine; L-Homoserine.